One subsystem of iCre1355_hetero (FarukEfe/McMasterU-iGEM-2025-Modelling), a genome-scale metabolic model of Chlamydomonas reinhardtii: 35 reactions and 60 genes.

reaction | equation | compartment | EC | gene rule | PMID
alanine aminotransferase | 2-Oxoglutarate + L-Alanine <-> L-Glutamate + Pyruvate | cytosol | - | Cre10.g451950.t1.2 or Cre06.g284700.t1.2 | -
carbonic anhydrase | H+ + Bicarbonate <-> CO2 + H2O | cytosol | 4.2.1.1 | Cre13.g607350.t1.2 or Cre04.g223050.t1.2 or Cre04.g223100.t1.2 or Cre09.g405750.t1.1 | -
carbonate dehydratase (HCO3 equilibration reaction), irreversible, mitochondrial | H+ + Bicarbonate <-> CO2 + H2O | mitochondria | 4.2.1.1 | Cre09.g415850.t1.2 or Cre12.g516450.t1.2 or Cre05.g248400.t1.2 or Cre05.g248450.t1.2 | -
Sedoheptulose 1,7-bisphosphate D-glyceraldehyde-3-phosphate-lyase | Dihydroxyacetone phosphate + D-Erythrose 4-phosphate -> Sedoheptulose 1,7-bisphosphate | chloroplast | 4.1.2, 4.1.2.13 | Cre01.g006950.t1.1 or Cre01.g006950.t2.1 or Cre02.g093450.t1.2 | -
sedoheptulose-bisphosphatase | H2O + Sedoheptulose 1,7-bisphosphate -> Phosphate + Sedoheptulose 7-phosphate | chloroplast | 3.1.3.11, 3.1.3.37 | Cre03.g185550.t1.2 | - Closed in the default model.
transketolase 1 | alpha-D-Ribose 5-phosphate + D-Xylulose 5-phosphate <-> D-glyceraldehyde 3-phosphate + Sedoheptulose 7-phosphate | chloroplast | 2.2.1.1 | Cre02.g080200.t1.2 | -
triosephosphate isomerase | Dihydroxyacetone phosphate <-> D-glyceraldehyde 3-phosphate | chloroplast | 5.3.1.1 | Cre01.g029300.t1.2 | -
transketolase 2 | D-Erythrose 4-phosphate + D-Xylulose 5-phosphate <-> beta-D-Fructose 6-phosphate + D-glyceraldehyde 3-phosphate | chloroplast | 2.2.1.1 | Cre02.g080200.t1.2 | -
glyceraldehyde-3-phosphate dehydrogenase (NADP+) (phosphorylating) | 3-Phospho-D-glyceroyl phosphate + H+ + NADPH -> D-glyceraldehyde 3-phosphate + NADP+ + Phosphate | chloroplast | 1.2.1.13, 1.2.1.59 | Cre01.g010900.t1.2 | - Closed in the default model.
carbonate dehydratase (HCO3 equilibration reaction), irreversible, chloroplast | H+ + Bicarbonate -> CO2 + H2O | chloroplast | 4.2.1.1 | Cre09.g415700.t1.2 or Cre12.g485050.t1.2 | -
malate dehydrogenase (NADP+) | H+ + NADPH + Oxaloacetate -> L-Malate + NADP+ | chloroplast | 1.1.1.299, 1.1.1.82 | Cre09.g410700.t1.2 | - Closed in the default model.
malate dehydrogenase (oxaloacetate decarboxylating) (NADP+) | L-Malate + NADP+ -> CO2 + NADPH + Pyruvate | chloroplast | 1.1.1.40 | Cre14.g629700.t1.1 or Cre14.g629750.t1.1 or Cre14.g629750.t2.1 or Cre06.g251400.t1.2 or Cre14.g628650.t1.2 or Cre01.g022500.t1.2 | - Closed in the default model.
pyruvate phosphate dikinase | ATP + Phosphate + Pyruvate -> AMP + 2 H+ + Phosphoenolpyruvate + Diphosphate | chloroplast | 2.7.9.1 | Cre10.g424750.t1.2 or Cre17.g734548.t1.1 | - Closed in the default model.
malate dehydrogenase, chloroplast | H+ + NADH + Oxaloacetate <-> L-Malate + NAD+ | chloroplast | 1.1.1.299, 1.1.1.37 | Cre03.g194850.t1.2 or Cre09.g410700.t1.2 | -
aspartate aminotransferase, mitochondrial | 2-Oxoglutarate + L-Aspartate <-> L-Glutamate + Oxaloacetate | mitochondria | - | Cre02.g097900.t1.2 or Cre09.g387726.t1.1 or Cre06.g257950.t1.2 or Cre02.g147302.t1.1 | -
malate dehydrogenase, mitochondrial | H+ + NADH + Oxaloacetate <-> L-Malate + NAD+ | mitochondria | 1.1.1.299, 1.1.1.37 | Cre02.g145800.t1.2 | -
malate dehydrogenase (decarboxylating) | L-Malate + NAD+ -> CO2 + NADH + Pyruvate | mitochondria | - | Cre06.g268750.t1.2 | -
phosphoenolpyruvate carboxykinase, mitochondria | ATP + Oxaloacetate -> ADP + CO2 + Phosphoenolpyruvate | mitochondria | 4.1.1.49 | Cre02.g141400.t1.2 | -
pyruvate kinase, mitochondrial | ADP + H+ + Phosphoenolpyruvate -> ATP + Pyruvate | mitochondria | 2.7.1.40 | Cre12.g533550.t1.1 or Cre10.g426292.t1.1 or Cre05.g234700.t1.1 or Cre03.g144847.t1.1 or Cre02.g147900.t1.1 or Cre02.g147900.t2.1 or Cre02.g147900.t3.1 or Cre02.g147900.t4.1 | -
phosphoglycerate kinase, flagellar | 3-Phospho-D-glyceroyl phosphate + ADP <-> 3-Phospho-D-glycerate + ATP | flagellum | 2.7.2.3 | - | -
phosphoglycerate kinase, chloroplast | 3-Phospho-D-glyceroyl phosphate + ADP <-> 3-Phospho-D-glycerate + ATP | chloroplast | 2.7.2.3 | Cre11.g467770.t1.1 | -
phosphoglycerate kinase | 3-Phospho-D-glycerate + ATP <-> 3-Phospho-D-glyceroyl phosphate + ADP | cytosol | 2.7.2.3 | Cre07.g354250.t1.2 | -
glyceraldehyde-3-phosphate dehydrogenase (NADP+) (phosphorylating) | 3-Phospho-D-glyceroyl phosphate + H+ + NADPH -> D-glyceraldehyde 3-phosphate + NADP+ + Phosphate | cytosol | - | Cre12.g556600.t1.2 | -
phosphoglycerate kinase, mitochondrial | 3-Phospho-D-glyceroyl phosphate + ADP <-> 3-Phospho-D-glycerate + ATP | mitochondria | 2.7.2.3 | - | -
pyruvate kinase, flagellar | ADP + H+ + Phosphoenolpyruvate -> ATP + Pyruvate | flagellum | 2.7.1.40 | Cre12.g533550.t1.1 or Cre10.g426292.t1.1 or Cre05.g234700.t1.1 or Cre03.g144847.t1.1 or Cre02.g147900.t1.1 or Cre02.g147900.t2.1 or Cre02.g147900.t3.1 or Cre02.g147900.t4.1 | -
ribose-5-phosphate isomerase | alpha-D-Ribose 5-phosphate <-> D-Ribulose 5-phosphate | chloroplast | 5.3.1.6 | Cre03.g187450.t1.2 | -
phosphoribulokinase | ATP + D-Ribulose 5-phosphate -> ADP + H+ + D-Ribulose 1,5-bisphosphate | chloroplast | 2.7.1.19 | Cre12.g554800.t1.2 | - Closed in the default model.
ribulose-bisphosphate carboxylase | CO2 + H2O + D-Ribulose 1,5-bisphosphate -> 2 3-Phospho-D-glycerate + 2 H+ | chloroplast | 4.1.1.39 | rbcL and (Cre02.g120100.t1.2 or Cre02.g120150.t1.2) | - Closed in the default model.
D-Ribulose-5-Phosphate 3-Epimerase | D-Ribulose 5-phosphate <-> D-Xylulose 5-phosphate | chloroplast | 5.1.3.1 | Cre12.g511900.t1.2 | -
D-Ribulose-5-Phosphate 3-Epimerase | D-Ribulose 5-phosphate <-> D-Xylulose 5-phosphate | cytosol | 5.1.3.1 | Cre02.g116450.t1.2 | -
malate dehydrogenase, flagellar | H+ + NADH + Oxaloacetate <-> L-Malate + NAD+ | flagellum | 1.1.1.299, 1.1.1.37 | Cre12.g483950.t1.2 | -
malate dehydrogenase (NAD) | H+ + NADH + Oxaloacetate <-> L-Malate + NAD+ | glyoxysome | - | Cre10.g423250.t1.2 | -
phosphoenolpyruvate carboxylase | CO2 + H2O + Phosphoenolpyruvate -> H+ + Oxaloacetate + Phosphate | cytosol | 4.1.1.31 | Cre11.g476325.t1.1 or Cre03.g171950.t1.1 or Cre16.g673852.t1.1 | -
phosphoenolpyruvate carboxykinase | ATP + Oxaloacetate -> ADP + CO2 + Phosphoenolpyruvate | cytosol | 4.1.1.49 | Cre02.g141400.t1.2 | -
pyruvate kinase | ADP + H+ + Phosphoenolpyruvate -> ATP + Pyruvate | cytosol | 2.7.1.40 | Cre12.g533550.t1.1 or Cre06.g280950.t1.2 or Cre10.g426292.t1.1 or Cre05.g234700.t1.1 or Cre03.g144847.t1.1 or Cre02.g147900.t1.1 or Cre02.g147900.t2.1 or Cre02.g147900.t3.1 or Cre02.g147900.t4.1 | -

Genes: Cre10.g451950.t1.2, Cre06.g284700.t1.2, Cre13.g607350.t1.2, Cre04.g223050.t1.2, Cre04.g223100.t1.2, Cre09.g405750.t1.1, Cre09.g415850.t1.2, Cre12.g516450.t1.2, Cre05.g248400.t1.2, Cre05.g248450.t1.2, Cre01.g006950.t1.1, Cre01.g006950.t2.1, Cre02.g093450.t1.2, Cre01.g010900.t1.2, Cre09.g415700.t1.2, Cre12.g485050.t1.2, Cre09.g410700.t1.2, Cre06.g268750.t1.2, Cre11.g476325.t1.1, Cre03.g171950.t1.1, Cre16.g673852.t1.1, Cre10.g424750.t1.2, Cre17.g734548.t1.1, Cre12.g554800.t1.2, rbcL, Cre02.g120100.t1.2, Cre02.g120150.t1.2, Cre03.g185550.t1.2, Cre12.g556600.t1.2, Cre02.g097900.t1.2, Cre09.g387726.t1.1, Cre06.g257950.t1.2, Cre02.g147302.t1.1, Cre14.g629700.t1.1, Cre14.g629750.t1.1, Cre14.g629750.t2.1, Cre06.g251400.t1.2, Cre14.g628650.t1.2, Cre01.g022500.t1.2, Cre11.g467770.t1.1, Cre07.g354250.t1.2, Cre01.g029300.t1.2, Cre12.g533550.t1.1, Cre06.g280950.t1.2, Cre10.g426292.t1.1, Cre05.g234700.t1.1, Cre03.g144847.t1.1, Cre02.g147900.t1.1, Cre02.g147900.t2.1, Cre02.g147900.t3.1, Cre02.g147900.t4.1, Cre12.g511900.t1.2, Cre03.g187450.t1.2, Cre02.g080200.t1.2, Cre02.g116450.t1.2, Cre12.g483950.t1.2, Cre03.g194850.t1.2, Cre02.g145800.t1.2, Cre10.g423250.t1.2, Cre02.g141400.t1.2

Subsystem: Carbon fixation